One subsystem of model_glucose_p_val_ethanol (bioasp/seed2lp), a genome-scale metabolic model of Escherichia coli str. K-12 substr. MG1655: 40 reactions and 41 genes.
The model file names no subsystems; reactions are grouped by the subsystem or pathway that their identifiers have in BiGG, VMH, KEGG or MetaCyc, so a group may be only a fragment of its pathway.

1. Acetylornithine deacetylase, EC 3.5.1.16, 3.5.1.14
   N2-Acetyl-L-ornithine + H2O => Acetate + Ornithine  (cytosol)
   Genes: argE

2. Ornithine Decarboxylase, EC 4.1.1.17
   H+ + Ornithine => CO2 + Putrescine  (cytosol)
   Genes: speC or speF

3. Putrescine Transaminase, EC 2.6.1.29, 2.6.1.82
   2-Oxoglutarate + Putrescine => 4-Aminobutanal + L-Glutamate  (cytosol)
   Genes: patA

4. Aminobutyraldehyde dehydrogenase, EC 1.2.1.19, 1.2.1.3, 1.2.1.-
   4-Aminobutanal + H2O + NAD+ => 4-Aminobutanoate + 2 H+ + NADH  (cytosol)
   Genes: patD

5. 4-aminobutyrate transaminase, EC 2.6.1.19
   4-Aminobutanoate + 2-Oxoglutarate => L-Glutamate + Succinic semialdehyde  (cytosol)
   Genes: gabT or puuE

6. N-acetylglutamate synthase, EC 2.3.1.1
   Acetyl-CoA + L-Glutamate => N-Acetyl-L-glutamate + CoA + H+  (cytosol)
   Genes: argA

7. Acetylglutamate kinase, EC 2.7.2.8
   N-Acetyl-L-glutamate + ATP => N-Acetyl-L-glutamyl 5-phosphate + ADP  (cytosol)
   Genes: argB

8. N-acetyl-g-glutamyl-phosphate reductase, EC 1.2.1.38
   N-Acetyl-L-glutamate 5-semialdehyde + NADP+ + Phosphate <=> N-Acetyl-L-glutamyl 5-phosphate + H+ + NADPH  (cytosol)
   Genes: argC

9. Acetylornithine transaminase, EC 2.6.1.11
   N2-Acetyl-L-ornithine + 2-Oxoglutarate <=> N-Acetyl-L-glutamate 5-semialdehyde + L-Glutamate  (cytosol)
   Genes: astC or argD

10. N-acetylornithine deacetylase
   N-Acetyl-L-glutamate 5-semialdehyde + H2O => Acetate + L-Glutamate 5-semialdehyde  (cytosol)
   Genes: argE

11. L-glutamate 5-semialdehyde dehydratase (spontaneous)
   L-Glutamate 5-semialdehyde => 1-Pyrroline-5-carboxylate + H2O + H+  (cytosol)
   Genes: none (spontaneous)

12. 1-pyrroline-5-carboxylate dehydrogenase, EC 1.5.1.12, 1.2.1.88
   1-Pyrroline-5-carboxylate + 2 H2O + NAD+ => L-Glutamate + H+ + NADH  (cytosol)
   Genes: putA

13. Glutamate 5-kinase, EC 2.7.2.11
   ATP + L-Glutamate => ADP + L-Glutamate 5-phosphate  (cytosol)
   Genes: proB

14. Glutamate-5-semialdehyde dehydrogenase, EC 1.2.1.41
   L-Glutamate 5-phosphate + H+ + NADPH => L-Glutamate 5-semialdehyde + NADP+ + Phosphate  (cytosol)
   Genes: proA

15. Pyrroline-5-carboxylate reductase, EC 1.5.1.2
   1-Pyrroline-5-carboxylate + 2 H+ + NADPH => NADP+ + L-Proline  (cytosol)
   Genes: proC

16. Proline dehydrogenase, EC 1.5.-.-, 1.5.99.8
   FAD + L-Proline => 1-Pyrroline-5-carboxylate + FADH2 + H+  (cytosol)
   Genes: putA

17. Gamma-hydroxybutyrate dehydrogenase (NADH), EC 1.1.1.61
   H+ + NADH + Succinic semialdehyde <=> Gamma-hydroxybutyrate + NAD+  (cytosol)
   Genes: yihU

18. Succinate-semialdehyde dehydrogenase (NAD), EC 1.2.1.16, 1.2.1.24
   H2O + NAD+ + Succinic semialdehyde => 2 H+ + NADH + Succinate  (cytosol)
   Genes: sad

19. Succinate-semialdehyde dehydrogenase (NADP), EC 1.2.1.79, 1.2.1.16
   H2O + NADP+ + Succinic semialdehyde => 2 H+ + NADPH + Succinate  (cytosol)
   Genes: gabD or sad

20. Spermidine synthase, EC 2.5.1.16
   S-Adenosylmethioninamine + Putrescine => 5-Methylthioadenosine + H+ + Spermidine  (cytosol)
   Genes: speE

21. Methylthioadenosine nucleosidase, EC 3.2.2.9, 3.2.2.16
   5-Methylthioadenosine + H2O => 5-Methylthio-D-ribose + Adenine  (cytosol)
   Genes: mtn

22. Glutathionylspermidine synthetase, EC 6.3.1.8, 6.3.1.9
   ATP + Reduced glutathione + Spermidine => ADP + Glutathionylspermidine + H+ + Phosphate  (cytosol)
   Genes: gss

23. Glutathionylspermidine amidase, EC 3.5.1.-, 3.5.1.78
   Glutathionylspermidine + H2O => Reduced glutathione + Spermidine  (cytosol)
   Genes: gss

24. Spermidine acetyltransferase, EC 2.3.1.57
   Acetyl-CoA + Spermidine => N1-Acetylspermidine + CoA + H+  (cytosol)
   Genes: speG

25. Spermidine acetyltransferase (N8), EC 2.6.1.29, 2.3.1.57
   Acetyl-CoA + Spermidine => CoA + H+ + N8-Acetylspermidine  (cytosol)
   Genes: speG

26. Ornithine carbamoyltransferase, EC 2.1.3.3
   Carbamoyl phosphate + Ornithine <=> L-Citrulline + H+ + Phosphate  (cytosol)
   Genes: argI or argF

27. Argininosuccinate synthase, EC 6.3.4.5
   L-Aspartate + ATP + L-Citrulline => AMP + N(omega)-(L-Arginino)succinate + H+ + Diphosphate  (cytosol)
   Genes: argG

28. Argininosuccinate lyase, EC 4.3.2.1
   N(omega)-(L-Arginino)succinate <=> L-Arginine + Fumarate  (cytosol)
   Genes: argH

29. Arginine succinyltransferase, EC 2.3.1.109
   L-Arginine + Succinyl-CoA => CoA + H+ + N2-Succinyl-L-arginine  (cytosol)
   Genes: astA

30. Succinylarginine dihydrolase, EC 3.5.3.23
   2 H2O + 2 H+ + N2-Succinyl-L-arginine => CO2 + 2 Ammonium + N2-Succinyl-L-ornithine  (cytosol)
   Genes: astB

31. Succinylornithine transaminase, EC 2.6.1.81
   2-Oxoglutarate + N2-Succinyl-L-ornithine => L-Glutamate + N2-Succinyl-L-glutamate 5-semialdehyde  (cytosol)
   Genes: astC

32. Succinylglutamic semialdehyde dehydrogenase, EC 1.2.1.71
   H2O + NAD+ + N2-Succinyl-L-glutamate 5-semialdehyde => 2 H+ + NADH + N2-Succinyl-L-glutamate  (cytosol)
   Genes: astD

33. Succinylglutamate desuccinylase, EC 3.5.1.96
   H2O + N2-Succinyl-L-glutamate => L-Glutamate + Succinate  (cytosol)
   Genes: astE

34. Arginine decarboxylase, EC 4.1.1.19
   L-Arginine + H+ => Agmatine + CO2  (cytosol)
   Genes: adiA

35. Agmatinase, EC 3.5.3.11
   Agmatine + H2O => Putrescine + Urea  (cytosol)
   Genes: speB

36. Adenosylmethionine decarboxylase, EC 4.1.1.50
   S-Adenosyl-L-methionine + H+ => S-Adenosylmethioninamine + CO2  (cytosol)
   Genes: speD

37. Aminopropylcadaverine synthase, EC 2.5.1.16
   1,5-Diaminopentane + S-Adenosylmethioninamine => 5-Methylthioadenosine + H+ + N-3-aminopropyl-1,5-diaminopentane  (cytosol)
   Genes: speE

38. Aminopeptidase (pro-gly)
   H2O + L-Prolinylglycine => Glycine + L-Proline  (cytosol)
   Genes: pepA or pepD or pepB or pepN

39. Carbamoyl-phosphate synthase (glutamine-hydrolysing), EC 6.3.5.5
   2 ATP + L-Glutamine + H2O + Bicarbonate => 2 ADP + Carbamoyl phosphate + L-Glutamate + 2 H+ + Phosphate  (cytosol)
   Genes: carA and carB

40. Arginine decarboxylase, EC 4.1.1.19
   L-Arginine + H+ => Agmatine + CO2  (periplasm)
   Genes: speA

Genes: gabT, puuE, patD, argB, argA, argE, astC, argD, speB, argC, speD, pepA, pepD, pepB, pepN, speE, carA, carB, astA, adiA, speA, argH, argG, yihU, proA, proB, gss, mtn, speC, speF, putA, proC, argI, argF, astB, patA, astE, astD, speG, sad, gabD

Subsystem: Arginine and proline metabolism